# Microbial metabolism in diverse environments - Shigella flexneri 8401 (serotype 5b) (part 1 of 2)
KEGG pathway sfv01120
Organism: Shigella flexneri 8401 (serotype 5b) (Prokaryotes > Bacteria > Enterobacteria > Shigella)
The steps and any description are KEGG's general ones. This genome's genes are matched to them by orthology.
Class: Pathway map

Pentose phosphate pathway (Pentose phosphate cycle) (module M00004, complete in this genome):
Step 1: beta-D-Glucose 6-phosphate <=> D-Glucono-1,5-lactone 6-phosphate. beta-D-Glucose 6-phosphate + NADP+ <=> D-Glucono-1,5-lactone 6-phosphate + NADPH + H+ (R02736, EC 1.1.1.363, 1.1.1.49). Catalysed by glucose-6-phosphate 1-dehydrogenase: zwf (SFV_1854). Alternatively: beta-D-Glucose 6-phosphate + NAD+ <=> D-Glucono-1,5-lactone 6-phosphate + NADH + H+ (R10907, EC 1.1.1.363). Catalysed by glucose-6-phosphate 1-dehydrogenase: zwf.
Step 2: D-Glucono-1,5-lactone 6-phosphate <=> 6-Phospho-D-gluconate. D-Glucono-1,5-lactone 6-phosphate + H2O <=> 6-Phospho-D-gluconate (R02035, EC 3.1.1.31). Catalysed by 6-phosphogluconolactonase: ybhE (SFV_0750).
Step 3: 6-Phospho-D-gluconate <=> D-Ribulose 5-phosphate. 6-Phospho-D-gluconate + NADP+ <=> D-Ribulose 5-phosphate + CO2 + NADPH + H+ (R01528, EC 1.1.1.44). Catalysed by 6-phosphogluconate dehydrogenase: gnd (SFV_2089). Alternatively: 6-Phospho-D-gluconate + NAD+ <=> D-Ribulose 5-phosphate + CO2 + NADH + H+ (R10221, EC 1.1.1.343). Catalysed by 6-phosphogluconate dehydrogenase: gnd.
Step 4: D-Ribulose 5-phosphate <=> D-Xylulose 5-phosphate (R01529, EC 5.1.3.1). Catalysed by ribulose-phosphate 3-epimerase: rpe (SFV_3391).
Step 5: From the product of step 3: D-Ribulose 5-phosphate <=> D-Ribose 5-phosphate. D-Ribose 5-phosphate <=> D-Ribulose 5-phosphate (R01056, EC 5.3.1.6). Catalysed by ribose 5-phosphate isomerase A: rpiA (SFV_2961).
Step 6: D-Ribose 5-phosphate + D-Xylulose 5-phosphate <=> Sedoheptulose 7-phosphate + D-Glyceraldehyde 3-phosphate. Sedoheptulose 7-phosphate + D-Glyceraldehyde 3-phosphate <=> D-Ribose 5-phosphate + D-Xylulose 5-phosphate (R01641, EC 2.2.1.1). Catalysed by transketolase: tktB (SFV_2509), tktA (SFV_2987).
Step 7: Sedoheptulose 7-phosphate + D-Glyceraldehyde 3-phosphate <=> D-Erythrose 4-phosphate + D-Fructose 6-phosphate (R08575, EC 2.2.1.2). Catalysed by transaldolase: talB (SFV_0007), talA (SFV_2508).
Step 8: D-Erythrose 4-phosphate + D-Xylulose 5-phosphate <=> D-Fructose 6-phosphate + D-Glyceraldehyde 3-phosphate. D-Fructose 6-phosphate + D-Glyceraldehyde 3-phosphate <=> D-Erythrose 4-phosphate + D-Xylulose 5-phosphate (R01067, EC 2.2.1.1). Catalysed by transketolase: tktB, tktA.
Step 9: D-Fructose 6-phosphate <=> alpha-D-Glucose 6-phosphate. alpha-D-Glucose 6-phosphate <=> D-Fructose 6-phosphate (R13199, EC 5.3.1.9). Catalysed by glucose-6-phosphate isomerase: pgi (SFV_4188).
Step 10: alpha-D-Glucose 6-phosphate <=> beta-D-Glucose 6-phosphate (R02739, EC 5.1.3.15, 5.3.1.9). Catalysed by glucose-6-phosphate 1-epimerase: yeaD (SFV_1435); glucose-6-phosphate isomerase: pgi.

Homoprotocatechuate degradation, homoprotocatechuate => 2-oxohept-3-enedioate (module M00533, complete in this genome):
Step 1: 3,4-Dihydroxyphenylacetate <=> 2-Hydroxy-5-carboxymethylmuconate semialdehyde. 3,4-Dihydroxyphenylacetate + Oxygen <=> 2-Hydroxy-5-carboxymethylmuconate semialdehyde (R03303, EC 1.13.11.15). Catalysed by 3,4-dihydroxyphenylacetate 2,3-dioxygenase: hpaD (SFV_4382).
Step 2: 2-Hydroxy-5-carboxymethylmuconate semialdehyde <=> 5-Carboxymethyl-2-hydroxymuconate. 2-Hydroxy-5-carboxymethylmuconate semialdehyde + NAD+ + H2O <=> 5-Carboxymethyl-2-hydroxymuconate + NADH + H+ (R04418, EC 1.2.1.60). Catalysed by 5-carboxymethyl-2-hydroxymuconic-semialdehyde dehydrogenase: hpaE (SFV_4383).
Step 3: 5-Carboxymethyl-2-hydroxymuconate <=> 5-Carboxy-2-oxohept-3-enedioate (R04379, EC 5.3.3.10). Catalysed by 5-carboxymethyl-2-hydroxymuconate isomerase: hpaF (SFV_4381).
Step 4: 5-Carboxy-2-oxohept-3-enedioate <=> 2-Hydroxyhepta-2,4-dienedioate. 5-Carboxy-2-oxohept-3-enedioate <=> 2-Hydroxyhepta-2,4-dienedioate + CO2 (R04380, EC 4.1.1.68). Catalysed by 5-oxopent-3-ene-1,2,5-tricarboxylate decarboxylase / 2-hydroxyhepta-2,4-diene-1,7-dioate isomerase: hpaG (SFV_4384).
Step 5: 2-Hydroxyhepta-2,4-dienedioate <=> 2-Oxohept-3-enedioate. 2-Oxohept-3-enedioate <=> 2-Hydroxyhepta-2,4-dienedioate (R04134, EC 5.3.3.-). Catalysed by 5-oxopent-3-ene-1,2,5-tricarboxylate decarboxylase / 2-hydroxyhepta-2,4-diene-1,7-dioate isomerase: hpaG.

Ascorbate degradation, ascorbate => D-xylulose-5P (module M00550, complete in this genome):
Step 1: Ascorbate <=> L-Ascorbate 6-phosphate. Protein N(pi)-phospho-L-histidine + Ascorbate <=> Protein histidine + L-Ascorbate 6-phosphate (R07671, EC 2.7.1.194). Catalysed by ascorbate PTS system EIIA or EIIAB component: ptxA (SFV_4351); ascorbate PTS system EIIB component: sgaB (SFV_4350); ascorbate PTS system EIIC component: sgaT (SFV_4349).
Step 2: L-Ascorbate 6-phosphate <=> 3-Dehydro-L-gulonate 6-phosphate. L-Ascorbate 6-phosphate + H2O <=> 3-Dehydro-L-gulonate 6-phosphate (R07677, EC 3.1.1.-). Catalysed by L-ascorbate 6-phosphate lactonase: yjfR (SFV_4348).
Step 3: 3-Dehydro-L-gulonate 6-phosphate <=> L-Xylulose 5-phosphate. 3-Dehydro-L-gulonate 6-phosphate + H+ <=> L-Xylulose 5-phosphate + CO2 (R07125, EC 4.1.1.85). Catalysed by 3-dehydro-L-gulonate-6-phosphate decarboxylase: sgbH (SFV_3958), sgaH (SFV_4352).
Step 4: L-Xylulose 5-phosphate <=> L-Ribulose 5-phosphate. L-Ribulose 5-phosphate <=> L-Xylulose 5-phosphate (R03244, EC 5.1.3.22). Catalysed by L-ribulose-5-phosphate 3-epimerase: sgbU (SFV_3957), sgaU (SFV_4353).
Step 5: L-Ribulose 5-phosphate <=> D-Xylulose 5-phosphate (R05850, EC 5.1.3.4). Catalysed by L-ribulose-5-phosphate 4-epimerase: araD (SFV_0053), sgbE (SFV_3956), sgaE (SFV_4354).

Galacturonate degradation, bacteria, galacturonate => pyruvate + glyceraldehyde-3P (module M00631, complete in this genome):
Step 1: D-Galacturonate <=> D-Tagaturonate (R01983, EC 5.3.1.12). Catalysed by glucuronate isomerase: uxaC (SFV_3133).
Step 2: D-Tagaturonate <=> D-Altronate. D-Altronate + NAD+ <=> D-Tagaturonate + NADH + H+ (R02555, EC 1.1.1.58). Catalysed by tagaturonate reductase: uxaB (SFV_1580).
Step 3: D-Altronate <=> 2-Dehydro-3-deoxy-D-gluconate. D-Altronate <=> 2-Dehydro-3-deoxy-D-gluconate + H2O (R01540, EC 4.2.1.7). Catalysed by altronate hydrolase: uxaA (SFV_3132).
Step 4: 2-Dehydro-3-deoxy-D-gluconate <=> 2-Dehydro-3-deoxy-6-phospho-D-gluconate. ATP + 2-Dehydro-3-deoxy-D-gluconate <=> ADP + 2-Dehydro-3-deoxy-6-phospho-D-gluconate (R01541, EC 2.7.1.45). Catalysed by 2-dehydro-3-deoxygluconokinase: kdgK (SFV_3562).
Step 5: 2-Dehydro-3-deoxy-6-phospho-D-gluconate <=> Pyruvate + D-Glyceraldehyde 3-phosphate. 2-Dehydro-3-deoxy-6-phospho-D-gluconate <=> D-Glyceraldehyde 3-phosphate + Pyruvate (R05605, EC 4.1.2.14). Catalysed by 2-dehydro-3-deoxyphosphogluconate aldolase / (4S)-4-hydroxy-2-oxoglutarate aldolase: eda (SFV_1852).

Assimilatory sulfate reduction, sulfate => H2S (module M00176, complete in this genome):
Step 1: Sulfate <=> Adenylyl sulfate. ATP + Sulfate <=> Diphosphate + Adenylyl sulfate (R00529, EC 2.7.7.4). Catalysed by sulfate adenylyltransferase subunit 1: cysN (SFV_2747); sulfate adenylyltransferase subunit 2: cysD (SFV_2746).
Step 2: Adenylyl sulfate <=> 3'-Phosphoadenylyl sulfate. ATP + Adenylyl sulfate <=> ADP + 3'-Phosphoadenylyl sulfate (R00509, EC 2.7.1.25). Catalysed by adenylylsulfate kinase: cysC (SFV_2748).
Step 3: 3'-Phosphoadenylyl sulfate <=> Sulfite. Thioredoxin + 3'-Phosphoadenylyl sulfate <=> Thioredoxin disulfide + Sulfite + Adenosine 3',5'-bisphosphate (R02021, EC 1.8.4.8). Catalysed by phosphoadenosine phosphosulfate reductase: cysH (SFV_2743).
Step 4: Sulfite <=> Hydrogen sulfide. Hydrogen sulfide + 3 NADP+ + 3 H2O <=> Sulfite + 3 NADPH + 3 H+ (R00858, EC 1.8.1.2). Catalysed by sulfite reductase (NADPH) flavoprotein alpha-component: cysJ (SFV_2741); sulfite reductase (NADPH) hemoprotein beta-component: cysI (SFV_2742).

Dissimilatory nitrate reduction, nitrate => ammonia (module M00530, complete in this genome):
Step 1: Nitrate => Nitrite. Nitrite + Acceptor + H2O <=> Nitrate + Reduced acceptor (R00798, EC 1.7.99.-). Catalysed by nitrate reductase / nitrite oxidoreductase, alpha subunit: narG (SFV_1240), narZ (SFV_1757); nitrate reductase / nitrite oxidoreductase, beta subunit: narH (SFV_1241), narY (SFV_1758); nitrate reductase gamma subunit: narI (SFV_1243); nitrate reductase (cytochrome): napA (SFV_2282); nitrate reductase (cytochrome), electron transfer subunit: napB (SFV_2279). Alternatively: Nitrate + Hydroquinone <=> Nitrite + Quinone + H2O (R09497, EC 1.7.5.1). Catalysed by nitrate reductase / nitrite oxidoreductase, alpha subunit: narG, narZ; nitrate reductase / nitrite oxidoreductase, beta subunit: narH, narY; nitrate reductase gamma subunit: narI. Alternatively: 2 Ferrocytochrome + Nitrate <=> 2 Ferricytochrome + Nitrite + H2O (R03071, EC 1.9.6.1). Catalysed by nitrate reductase (cytochrome): napA.
Step 2: Nitrite <=> Ammonia. Ammonia + 3 NAD+ + 2 H2O <=> Nitrite + 3 NADH + 3 H+ (R00787, EC 1.7.1.15). Catalysed by nitrite reductase (NADH) large subunit: nirB (SFV_3371); nitrite reductase (NADH) small subunit: nirD (SFV_3372). Alternatively: Ammonia + 2 H2O + 6 Ferricytochrome c <=> Nitrite + 6 Ferrocytochrome c + 6 H+ (R05712, EC 1.7.2.2). Catalysed by nitrite reductase (cytochrome c-552): nrfA (SFV_4141).

Phosphate acetyltransferase-acetate kinase pathway, acetyl-CoA => acetate (module M00579, complete in this genome):
Step 1: Acetyl-CoA <=> Acetyl phosphate. Acetyl-CoA + Orthophosphate <=> CoA + Acetyl phosphate (R00230, EC 2.3.1.8). Catalysed by phosphate acetyltransferase: pta (SFV_2364).
Step 2: Acetyl phosphate <=> Acetate. ATP + Acetate <=> ADP + Acetyl phosphate (R00315, EC 2.7.2.1). Catalysed by acetate kinase: ackA (SFV_2363).

CAM (Crassulacean acid metabolism), dark (module M00168, complete in this genome):
Step 1: Phosphoenolpyruvate + CO2 <=> Oxaloacetate. Orthophosphate + Oxaloacetate <=> H2O + Phosphoenolpyruvate + CO2 (R00345, EC 4.1.1.31). Catalysed by phosphoenolpyruvate carboxylase: ppc (SFV_4025).
Step 2: Oxaloacetate <=> (S)-Malate. (S)-Malate + NAD+ <=> Oxaloacetate + NADH + H+ (R00342, EC 1.1.1.37). Catalysed by malate dehydrogenase: mdh (SFV_3263).

Reductive pentose phosphate cycle (Calvin cycle) (module M00165, partly present):
Step 1: CO2 + D-Ribulose 1,5-bisphosphate <=> 3-Phospho-D-glycerate. Reaction R00024. No gene is listed for this step.
Step 2: 3-Phospho-D-glycerate <=> 3-Phospho-D-glyceroyl phosphate. ATP + 3-Phospho-D-glycerate <=> ADP + 3-Phospho-D-glyceroyl phosphate (R01512, EC 2.7.2.3). Catalysed by phosphoglycerate kinase: pgk (SFV_2972).
Step 3: 3-Phospho-D-glyceroyl phosphate <=> D-Glyceraldehyde 3-phosphate. D-Glyceraldehyde 3-phosphate + Orthophosphate + NAD+ <=> 3-Phospho-D-glyceroyl phosphate + NADH + H+ (R01061, EC 1.2.1.12). Catalysed by glyceraldehyde 3-phosphate dehydrogenase (phosphorylating): gapA (SFV_1436), gapC (SFV_1790).
Step 4: D-Glyceraldehyde 3-phosphate <=> Glycerone phosphate (R01015, EC 5.3.1.1). Catalysed by triosephosphate isomerase (TIM): tpiA (SFV_3575).
Step 5: D-Glyceraldehyde 3-phosphate + Glycerone phosphate <=> D-Fructose 1,6-bisphosphate. D-Fructose 1,6-bisphosphate <=> Glycerone phosphate + D-Glyceraldehyde 3-phosphate (R01068, EC 4.1.2.13). Catalysed by fructose-bisphosphate aldolase, class II: fba (SFV_2971); fructose-bisphosphate aldolase, class I: SFV_2152.
Step 6: D-Fructose 1,6-bisphosphate <=> D-Fructose 6-phosphate. D-Fructose 1,6-bisphosphate + H2O <=> D-Fructose 6-phosphate + Orthophosphate (R00762, EC 3.1.3.11). Catalysed by fructose-1,6-bisphosphatase II: yggF (SFV_2982), glpX (SFV_3996); fructose-1,6-bisphosphatase I: fbp (SFV_4259).
Step 7: D-Fructose 6-phosphate + D-Glyceraldehyde 3-phosphate <=> D-Erythrose 4-phosphate + D-Xylulose 5-phosphate. Reaction R01067 (tktB, tktA), as in step 8 of module M00004.
Step 8: D-Erythrose 4-phosphate + Glycerone phosphate <=> Sedoheptulose 1,7-bisphosphate. Sedoheptulose 1,7-bisphosphate <=> Glycerone phosphate + D-Erythrose 4-phosphate (R01829, EC 4.1.2.13). Catalysed by fructose-bisphosphate aldolase, class II: fba; fructose-bisphosphate aldolase, class I: SFV_2152.
Step 9: From the product of step 7: D-Erythrose 4-phosphate + D-Fructose 6-phosphate <=> Sedoheptulose 7-phosphate + D-Glyceraldehyde 3-phosphate. Reaction R08575 (talB, talA), as in step 7 of module M00004.
Step 10: From the product of step 8: Sedoheptulose 1,7-bisphosphate <=> Sedoheptulose 7-phosphate. Reaction R01845. No gene is listed for this step.
Step 11: Sedoheptulose 7-phosphate + D-Glyceraldehyde 3-phosphate <=> D-Ribose 5-phosphate + D-Xylulose 5-phosphate. Reaction R01641 (tktB, tktA), as in step 6 of module M00004.
Step 12: D-Ribose 5-phosphate <=> D-Ribulose 5-phosphate. Reaction R01056 (rpiA), as in step 5 of module M00004.
Step 13: From the product of step 11: D-Xylulose 5-phosphate <=> D-Ribulose 5-phosphate. Reaction R01529 (rpe), as in step 4 of module M00004.
Step 14: D-Ribulose 5-phosphate <=> D-Ribulose 1,5-bisphosphate. ATP + D-Ribulose 5-phosphate <=> ADP + D-Ribulose 1,5-bisphosphate (R01523, EC 2.7.1.19). Catalysed by phosphoribulokinase: prkB (SFV_3361).

Reductive citrate cycle (Arnon-Buchanan cycle) (module M00173, partly present):
Step 1: Acetyl-CoA <=> Pyruvate. 2 Reduced ferredoxin + Acetyl-CoA + CO2 + 2 H+ <=> 2 Oxidized ferredoxin + Pyruvate + CoA (R01196, EC 1.2.7.1). Catalysed by pyruvate-ferredoxin/flavodoxin oxidoreductase: ydbK (SFV_1811). Alternatively: Pyruvate + CoA + Oxidized flavodoxin <=> Acetyl-CoA + CO2 + Reduced flavodoxin (R10866, EC 1.2.8.1). Catalysed by pyruvate-ferredoxin/flavodoxin oxidoreductase: ydbK.
Step 2: Pyruvate <=> Phosphoenolpyruvate. ATP + Pyruvate + H2O <=> AMP + Phosphoenolpyruvate + Orthophosphate (R00199, EC 2.7.9.2). Catalysed by pyruvate, water dikinase: ppsA (SFV_1522).
Step 3: Phosphoenolpyruvate <=> Oxaloacetate. Reaction R00345 (ppc), as in step 1 of module M00168.
Step 4: Oxaloacetate <=> (S)-Malate. Reaction R00342 (mdh), as in step 2 of module M00168.
Step 5: (S)-Malate <=> Fumarate. (S)-Malate <=> Fumarate + H2O (R01082, EC 4.2.1.2). Catalysed by fumarate hydratase D: SFV_1697; fumarate hydratase, class I: fumA (SFV_1628), fumB (SFV_4108); fumarate hydratase, class II: fumC (SFV_1627); fumarate hydratase E: yggD (SFV_2981).
Step 6: Fumarate <=> Succinate. Quinone + Succinate <=> Hydroquinone + Fumarate (R02164, EC 1.3.5.1). Catalysed by succinate dehydrogenase flavoprotein subunit: sdhA (SFV_0612); succinate dehydrogenase iron-sulfur subunit: sdhB (SFV_0611); succinate dehydrogenase cytochrome b subunit: sdhC (SFV_0614); succinate dehydrogenase membrane anchor subunit: sdhD (SFV_0613); succinate dehydrogenase flavoprotein subunit: frdA (SFV_4313); succinate dehydrogenase iron-sulfur subunit: frdB (SFV_4312); succinate dehydrogenase subunit C: frdC (SFV_4311); succinate dehydrogenase subunit D: frdD (SFV_4310).
Step 7: Succinate <=> Succinyl-CoA. ATP + Succinate + CoA <=> ADP + Orthophosphate + Succinyl-CoA (R00405, EC 6.2.1.5). Catalysed by succinyl-CoA synthetase alpha subunit: sucD (SFV_0607); succinyl-CoA synthetase beta subunit: sucC (SFV_0608).
Step 8: Succinyl-CoA <=> 2-Oxoglutarate. Reaction R01197. No gene is listed for this step.
Step 9: 2-Oxoglutarate <=> Isocitrate. Isocitrate + NADP+ <=> 2-Oxoglutarate + CO2 + NADPH + H+ (R00267, EC 1.1.1.42). Catalysed by isocitrate dehydrogenase: icdA (SFV_1171).
Step 10: Isocitrate <=> cis-Aconitate. Isocitrate <=> cis-Aconitate + H2O (R01900, EC 4.2.1.3). Catalysed by aconitate hydratase: ybhJ (SFV_0754), acnA (SFV_1289); aconitate hydratase 2 / 2-methylisocitrate dehydratase: acnB (SFV_0109).
Step 11: cis-Aconitate <=> Citrate. Citrate <=> cis-Aconitate + H2O (R01325, EC 4.2.1.3). Catalysed by aconitate hydratase: ybhJ, acnA; aconitate hydratase 2 / 2-methylisocitrate dehydratase: acnB.
Step 12: Citrate <=> (3S)-Citryl-CoA. Reaction R01322. No gene is listed for this step.
Step 13: (3S)-Citryl-CoA <=> Oxaloacetate + Acetyl-CoA. Reaction R00354. No gene is listed for this step.

Lysine degradation, bacteria, L-lysine => succinate (module M00956, partly present):
Step 1: L-Lysine <=> Cadaverine. L-Lysine <=> Cadaverine + CO2 (R00462, EC 4.1.1.18). Catalysed by lysine decarboxylase: ldcC (SFV_0169).
Step 2: Cadaverine <=> 5-Aminopentanal. Cadaverine + 2-Oxoglutarate <=> 5-Aminopentanal + L-Glutamate (R12214, EC 2.6.1.82). Catalysed by putrescine aminotransferase: ygjG (SFV_3114).
Step 3: 5-Aminopentanal <=> 5-Aminopentanoate. 5-Aminopentanal + NAD+ + H2O <=> 5-Aminopentanoate + NADH + H+ (R12215, EC 1.2.1.19). Catalysed by aminobutyraldehyde dehydrogenase: SFV_1770.
Step 4: 5-Aminopentanoate <=> 5-Oxopentanoate. 5-Aminopentanoate + 2-Oxoglutarate <=> 5-Oxopentanoate + L-Glutamate (R02274, EC 2.6.1.48). Catalysed by 4-aminobutyrate aminotransferase / (S)-3-amino-2-methylpropionate transaminase / 5-aminovalerate transaminase: gabT (SFV_2841).
Step 5: 5-Oxopentanoate <=> Glutarate. Reaction R02401. No gene is listed for this step.
Step 6: Glutarate + 2-Oxoglutarate <=> (S)-2-Hydroxyglutarate + Succinate. Glutarate + 2-Oxoglutarate + Oxygen <=> (S)-2-Hydroxyglutarate + Succinate + CO2 (R12216, EC 1.14.11.64). Catalysed by glutarate dioxygenase: SFV_2844.
Step 7: (S)-2-Hydroxyglutarate <=> 2-Oxoglutarate. (S)-2-Hydroxyglutarate + Quinone <=> 2-Oxoglutarate + Hydroquinone (R12217, EC 1.1.5.13). Catalysed by (S)-2-hydroxyglutarate dehydrogenase: ygaF (SFV_2843).

Further reactions:
  Acetyl-CoA <=> Malonyl-CoA. ATP + Acetyl-CoA + HCO3- <=> ADP + Orthophosphate + Malonyl-CoA (R00742, EC 6.4.1.2). Catalysed by acetyl-CoA carboxylase, biotin carboxylase subunit: accC (SFV_3281); acetyl-CoA carboxylase carboxyl transferase subunit alpha: accA (SFV_0168); acetyl-CoA carboxylase carboxyl transferase subunit beta: accD (SFV_2385); acetyl-CoA carboxylase biotin carboxyl carrier protein: accB (SFV_3280).
  3-Hydroxypropionyl-CoA <=> Propenoyl-CoA. 3-Hydroxypropionyl-CoA <=> Propenoyl-CoA + H2O (R03045, EC 4.2.1.17). Catalysed by 3-hydroxyacyl-CoA dehydrogenase / enoyl-CoA hydratase / 3-hydroxybutyryl-CoA epimerase: SFV_2409; 3-hydroxyacyl-CoA dehydrogenase / enoyl-CoA hydratase / 3-hydroxybutyryl-CoA epimerase / enoyl-CoA isomerase: fadB (SFV_3654).
  Propenoyl-CoA <=> Propanoyl-CoA. Propanoyl-CoA + NADP+ <=> Propenoyl-CoA + NADPH + H+ (R00919, EC 1.3.1.-). Catalysed by acrylyl-CoA reductase (NADPH): yhdH (SFV_3279).
  (R)-Methylmalonyl-CoA <=> Succinyl-CoA (R00833, EC 5.4.99.2). Catalysed by methylmalonyl-CoA mutase: sbm (SFV_2963).
  Crotonoyl-CoA <=> (S)-3-Hydroxybutanoyl-CoA. (S)-3-Hydroxybutanoyl-CoA <=> Crotonoyl-CoA + H2O (R03026, EC 4.2.1.17). Catalysed by 3-hydroxyacyl-CoA dehydrogenase / enoyl-CoA hydratase / 3-hydroxybutyryl-CoA epimerase: SFV_2409; 3-hydroxyacyl-CoA dehydrogenase / enoyl-CoA hydratase / 3-hydroxybutyryl-CoA epimerase / enoyl-CoA isomerase: fadB.
  (S)-3-Hydroxybutanoyl-CoA <=> Acetoacetyl-CoA. (S)-3-Hydroxybutanoyl-CoA + NAD+ <=> Acetoacetyl-CoA + NADH + H+ (R01975, EC 1.1.1.35). Catalysed by 3-hydroxyacyl-CoA dehydrogenase / enoyl-CoA hydratase / 3-hydroxybutyryl-CoA epimerase: SFV_2409; 3-hydroxyacyl-CoA dehydrogenase / enoyl-CoA hydratase / 3-hydroxybutyryl-CoA epimerase / enoyl-CoA isomerase: fadB.
  Acetoacetyl-CoA <=> Acetyl-CoA. 2 Acetyl-CoA <=> CoA + Acetoacetyl-CoA (R00238, EC 2.3.1.16, 2.3.1.9). Catalysed by acetyl-CoA C-acetyltransferase: yqeF (SFV_2922); acetyl-CoA acyltransferase: SFV_2410, fadA (SFV_3655).
  Acetaldehyde <=> Acetyl-CoA. Acetaldehyde + CoA + NAD+ <=> Acetyl-CoA + NADH + H+ (R00228, EC 1.2.1.10). Catalysed by acetaldehyde dehydrogenase / alcohol dehydrogenase: adhE (SFV_1253).
  Oxaloacetate + Acetyl-CoA <=> Citrate. Citrate + CoA <=> Acetyl-CoA + H2O + Oxaloacetate (R00351, EC 2.3.3.1). Catalysed by citrate synthase: gltA (SFV_0615).
  Isocitrate <=> Oxalosuccinate. Isocitrate + NADP+ <=> Oxalosuccinate + NADPH + H+ (R01899, EC 1.1.1.42). Catalysed by isocitrate dehydrogenase: icdA.
  Oxalosuccinate <=> 2-Oxoglutarate. Oxalosuccinate <=> 2-Oxoglutarate + CO2 (R00268, EC 1.1.1.42). Catalysed by isocitrate dehydrogenase: icdA.
  2-Oxoglutarate <=> L-Glutamate. L-Glutamate + NADP+ + H2O <=> 2-Oxoglutarate + Ammonia + NADPH + H+ (R00248, EC 1.4.1.13, 1.4.1.4). Catalysed by glutamate dehydrogenase (NADP+): gdhA (SFV_1457); glutamate synthase (NADPH) large chain: gltB (SFV_3242); glutamate synthase (NADPH) small chain: gltD (SFV_3243).
  L-Lysine <=> D-Lysine (R00460, EC 5.1.1.10). Catalysed by amino-acid racemase: ygeA (SFV_2918).
  2-Oxoadipate <=> (R)-2-Hydroxyglutarate. 2-Oxoadipate + Oxygen <=> (R)-2-Hydroxyglutarate + CO2 (R13011, EC 1.13.11.93). Catalysed by 2-oxoadipate dioxygenase/decarboxylase: SFV_1782.
  (R)-2-Hydroxyglutarate <=> 2-Oxoglutarate (R13036, EC 1.1.-.-). Catalysed by (R)-2-hydroxyglutarate dehydrogenase: ydiJ (SFV_1710).
  Glycine <=> L-Serine. 5,10-Methylenetetrahydrofolate + Glycine + H2O <=> Tetrahydrofolate + L-Serine (R00945, EC 2.1.2.1). Catalysed by glycine hydroxymethyltransferase: glyA (SFV_2599).
  Hydroxypyruvate <=> D-Glycerate. D-Glycerate + NAD+ <=> Hydroxypyruvate + NADH + H+ (R01388, EC 1.1.1.81). Catalysed by glyoxylate/hydroxypyruvate/2-ketogluconate reductase: yiaE (SFV_3534).
  D-Glycerate <=> 2-Phospho-D-glycerate. D-Glycerate + ATP <=> 2-Phospho-D-glycerate + ADP (R08572, EC 2.7.1.165). Catalysed by glycerate 2-kinase: yhaD (SFV_3164).
  2-Phospho-D-glycerate <=> Phosphoenolpyruvate. 2-Phospho-D-glycerate <=> Phosphoenolpyruvate + H2O (R00658, EC 4.2.1.11). Catalysed by enolase 1/2/3: eno (SFV_2676).
  trans-Cinnamate <=> cis-3-(3-Carboxyethenyl)-3,5-cyclohexadiene-1,2-diol. trans-Cinnamate + Oxygen + NADH + H+ <=> cis-3-(3-Carboxyethenyl)-3,5-cyclohexadiene-1,2-diol + NAD+ (R06783, EC 1.14.12.19). Catalysed by 3-phenylpropionate/trans-cinnamate dioxygenase ferredoxin reductase component: hcaD (SFV_2590); 3-phenylpropionate/trans-cinnamate dioxygenase subunit alpha: hcaA1 (SFV_2586); 3-phenylpropionate/trans-cinnamate dioxygenase subunit beta: hcaA2 (SFV_2587); 3-phenylpropionate/trans-cinnamate dioxygenase ferredoxin component: hcaC (SFV_2588).
  cis-3-(3-Carboxyethenyl)-3,5-cyclohexadiene-1,2-diol <=> trans-2,3-Dihydroxycinnamate. cis-3-(3-Carboxyethenyl)-3,5-cyclohexadiene-1,2-diol + NAD+ <=> trans-2,3-Dihydroxycinnamate + NADH + H+ (R06785, EC 1.3.1.87). Catalysed by 2,3-dihydroxy-2,3-dihydrophenylpropionate dehydrogenase: hcaB (SFV_2589).
  5-Carboxy-2-pentenoyl-CoA <=> (3S)-3-Hydroxyadipyl-CoA. 5-Carboxy-2-pentenoyl-CoA + H2O <=> (3S)-3-Hydroxyadipyl-CoA (R06942, EC 4.2.1.17). Catalysed by 3-hydroxyacyl-CoA dehydrogenase / enoyl-CoA hydratase / 3-hydroxybutyryl-CoA epimerase: SFV_2409; 3-hydroxyacyl-CoA dehydrogenase / enoyl-CoA hydratase / 3-hydroxybutyryl-CoA epimerase / enoyl-CoA isomerase: fadB.
  (3S)-3-Hydroxyadipyl-CoA <=> 3-Oxoadipyl-CoA. (3S)-3-Hydroxyadipyl-CoA + NAD+ <=> 3-Oxoadipyl-CoA + NADH + H+ (R06941, EC 1.1.1.35). Catalysed by 3-hydroxyacyl-CoA dehydrogenase / enoyl-CoA hydratase / 3-hydroxybutyryl-CoA epimerase: SFV_2409; 3-hydroxyacyl-CoA dehydrogenase / enoyl-CoA hydratase / 3-hydroxybutyryl-CoA epimerase / enoyl-CoA isomerase: fadB.
  3-Oxoadipyl-CoA <=> Succinyl-CoA. Succinyl-CoA + Acetyl-CoA <=> CoA + 3-Oxoadipyl-CoA (R00829, EC 2.3.1.16). Catalysed by acetyl-CoA acyltransferase: SFV_2410, fadA.
  Acetate <=> Acetyl-CoA. ATP + Acetate + CoA <=> AMP + Diphosphate + Acetyl-CoA (R00235, EC 6.2.1.1). Catalysed by acetyl-CoA synthetase: acs (SFV_4142).
  10-Formyltetrahydrofolate <=> 5,10-Methenyltetrahydrofolate. 5,10-Methenyltetrahydrofolate + H2O <=> 10-Formyltetrahydrofolate + H+ (R01655, EC 3.5.4.9). Catalysed by methylenetetrahydrofolate dehydrogenase (NADP+) / methenyltetrahydrofolate cyclohydrolase: folD (SFV_0487).
  5,10-Methenyltetrahydrofolate <=> 5,10-Methylenetetrahydrofolate. 5,10-Methylenetetrahydrofolate + NADP+ <=> 5,10-Methenyltetrahydrofolate + NADPH (R01220, EC 1.5.1.5). Catalysed by methylenetetrahydrofolate dehydrogenase (NADP+) / methenyltetrahydrofolate cyclohydrolase: folD.
  5,10-Methylenetetrahydrofolate <=> 5-Methyltetrahydrofolate. 5-Methyltetrahydrofolate + NAD+ <=> 5,10-Methylenetetrahydrofolate + NADH + H+ (R07168, EC 1.5.1.54). Catalysed by methylenetetrahydrofolate reductase (NADH): metF (SFV_4011).
  (2R)-3-Sulfolactate <=> 3-Sulfopyruvate. (2R)-3-Sulfolactate + NAD+ <=> 3-Sulfopyruvate + NADH + H+ (R07136, EC 1.1.1.37). Catalysed by malate dehydrogenase: mdh.
  L-Aspartate <=> 4-Phospho-L-aspartate. ATP + L-Aspartate <=> ADP + 4-Phospho-L-aspartate (R00480, EC 2.7.2.4). Catalysed by aspartate kinase: lysC (SFV_4189); bifunctional aspartokinase / homoserine dehydrogenase 1: thrA (SFV_0001); bifunctional aspartokinase / homoserine dehydrogenase 2: metL (SFV_4010).
  4-Phospho-L-aspartate <=> L-Aspartate 4-semialdehyde. L-Aspartate 4-semialdehyde + Orthophosphate + NADP+ <=> 4-Phospho-L-aspartate + NADPH + H+ (R02291, EC 1.2.1.11). Catalysed by aspartate-semialdehyde dehydrogenase: asd (SFV_3442).
  D-Fructose 6-phosphate <=> D-Fructose 1,6-bisphosphate. ATP + D-Fructose 6-phosphate <=> ADP + D-Fructose 1,6-bisphosphate (R00756, EC 2.7.1.11). Catalysed by 6-phosphofructokinase 1: pfkA (SFV_3578); 6-phosphofructokinase 2: pfkB (SFV_1498).
  6-Phospho-D-gluconate <=> 2-Dehydro-3-deoxy-6-phospho-D-gluconate. 6-Phospho-D-gluconate <=> 2-Dehydro-3-deoxy-6-phospho-D-gluconate + H2O (R02036, EC 4.2.1.12). Catalysed by phosphogluconate dehydratase: edd (SFV_1853).
  Oxaloacetate <=> Phosphoenolpyruvate. ATP + Oxaloacetate <=> ADP + Phosphoenolpyruvate + CO2 (R00341, EC 4.1.1.49). Catalysed by phosphoenolpyruvate carboxykinase (ATP): pckA (SFV_3408).
  (S)-Malate <=> Pyruvate + CO2. (S)-Malate + NADP+ <=> Pyruvate + CO2 + NADPH + H+ (R00216, EC 1.1.1.40). Catalysed by malate dehydrogenase (oxaloacetate-decarboxylating)(NADP+): SFV_2507.
  (Z)-But-2-ene-1,2,3-tricarboxylate <=> (2S,3R)-3-Hydroxybutane-1,2,3-tricarboxylate. (2S,3R)-3-Hydroxybutane-1,2,3-tricarboxylate <=> (Z)-But-2-ene-1,2,3-tricarboxylate + H2O (R04425, EC 4.2.1.99). Catalysed by aconitate hydratase 2 / 2-methylisocitrate dehydratase: acnB; aconitate hydratase A / 2-methylisocitrate dehydratase: acnA.
  Acetaldehyde <=> Acetate. Acetaldehyde + NADP+ + H2O <=> Acetate + NADPH + H+ (R00711, EC 1.2.1.-). Catalysed by aldehyde dehydrogenase: aldB (SFV_3945).
  Ethylene glycol <=> Glycolaldehyde. Ethylene glycol + NAD+ <=> Glycolaldehyde + NADH + H+ (R01781, EC 1.1.1.77). Catalysed by lactaldehyde reductase: fucO (SFV_2878).
  Glycolaldehyde <=> Glycolate. Glycolaldehyde + NAD+ + H2O <=> Glycolate + NADH + H+ (R01333, EC 1.2.1.21). Catalysed by lactaldehyde dehydrogenase / glycolaldehyde dehydrogenase: aldA (SFV_1791).
  Glycolate <=> Glyoxylate. Glycolate + NADP+ <=> Glyoxylate + NADPH + H+ (R00465, EC 1.1.1.79). Catalysed by glyoxylate/hydroxypyruvate/2-ketogluconate reductase: yiaE.
  (S)-Malate <=> Glyoxylate. (S)-Malate + CoA <=> Acetyl-CoA + H2O + Glyoxylate (R00472, EC 2.3.3.9). Catalysed by malate synthase: glcB (SFV_3031).
  Pyruvate <=> Phosphoenolpyruvate. ATP + Pyruvate <=> ADP + Phosphoenolpyruvate (R00200, EC 2.7.1.40). Catalysed by pyruvate kinase: pykF (SFV_1699), pykA (SFV_1856).
  Pyruvate <=> Acetyl-CoA. Pyruvate + CoA + NAD+ <=> Acetyl-CoA + CO2 + NADH + H+ (R00209, EC 1.2.1.104). Catalysed by pyruvate dehydrogenase E1 component: aceE (SFV_0105); dihydrolipoyl dehydrogenase: lpdA (SFV_0107); pyruvate dehydrogenase E2 component (dihydrolipoyllysine-residue acetyltransferase): aceF (SFV_0106).
  Pyruvate <=> Acetyl-CoA. Acetyl-CoA + Formate <=> CoA + Pyruvate (R00212, EC 2.3.1.54). Catalysed by formate C-acetyltransferase: pflB (SFV_0903), tdcE (SFV_3155).
  Pyruvate + Succinate semialdehyde <=> 2,4-Dihydroxyhept-2-enedioate. Succinate semialdehyde + Pyruvate <=> 2,4-Dihydroxyhept-2-enedioate (R01647, EC 4.1.2.52). Catalysed by 4-hydroxy-2-oxoheptanedioate aldolase: hpaI (SFV_4379).
  L-Glutamate <=> L-Glutamine. 2 L-Glutamate + NADP+ <=> L-Glutamine + 2-Oxoglutarate + NADPH + H+ (R00114, EC 1.4.1.13). Catalysed by glutamate synthase (NADPH) large chain: gltB; glutamate synthase (NADPH) small chain: gltD.
  2-Oxoglutarate <=> Succinyl-CoA. 2-Oxoglutarate + CoA + NAD+ <=> Succinyl-CoA + CO2 + NADH + H+ (R08549, EC 1.2.1.105). Catalysed by 2-oxoglutarate dehydrogenase E1 component: sucA (SFV_0610); dihydrolipoyl dehydrogenase: lpdA; 2-oxoglutarate dehydrogenase E2 component (dihydrolipoamide succinyltransferase): sucB (SFV_0609).
  L-Glutamate <=> 4-Aminobutanoate. L-Glutamate <=> 4-Aminobutanoate + CO2 (R00261, EC 4.1.1.15). Catalysed by glutamate decarboxylase: gadB (SFV_1730), SFV_2498, gadA (SFV_3989).
